777.26 (emmamglass/PATHGENN): Fructose and mannose metabolism
Organism: Coxiella burnetii
11 reactions and 12 genes.
The model file names no subsystems; reactions are grouped by the subsystem or pathway that their identifiers have in BiGG, VMH, KEGG or MetaCyc, so a group may be only a fragment of its pathway.
Gene identifiers with a prefix, such as cbu:CBU_0294, appear to be sequence matches in KEGG and can belong to other species.

- D-Mannose1-phosphate <-> D-mannose-6-phosphate in the cytosol. D-Mannose 6-phosphate 1,6-phosphomutase (EC 5.4.2.8), encoded by cbu:CBU_0294.
- D-mannose-6-phosphate <-> 6-O-phosphonato-beta-D-fructofuranose in the cytosol. D-mannose-6-phosphate aldose-ketose-isomerase (EC 5.3.1.8), encoded by cbu:CBU_0671.
- PPi + 6-O-phosphonato-beta-D-fructofuranose <-> Phosphate + H+ + 1,6-di-O-phosphonato-beta-D-fructofuranose in the cytosol. Diphosphate:Beta-D-Fructose-6-Phosphate 1-Phosphotransferase (EC 2.7.1.90), encoded by cbu:CBU_1273.
- D-fructose-1-phosphate <-> D-Glyceraldehyde + Glycerone-phosphate in the cytosol. D-Fructose 1-phosphate D-glyceraldehyde-3-phosphate-lyase (EC 4.1.2.13), encoded by cbu:CBU_1778 or cbu:CBU_0513.
- GTP + D-Mannose1-phosphate -> GDP-mannose + PPi in the cytosol. Mannose-1-Phosphate Guanylyltransferase (EC 2.7.7.13), encoded by pros:CHL67_01190 or cbu:CBU_0671.
- GDP-mannose -> H2O + GDP-4-dehydro-D-rhamnose in the cytosol. GDP-D-mannose 4,6-dehydratase (EC 4.2.1.47), encoded by cbu:CBU_0689.
- NADPH + GDP-4-dehydro-D-rhamnose + H+ <-> NADP + GDP-L-fucose in the cytosol. GDP-L-fucose synthase (EC 1.1.1.271), encoded by cbu:CBU_0688.
- Levan + H2O <-> D-Fructose in the cytosol. beta-D-Fructan fructohydrolase (EC 3.2.1.80), encoded by marf:CJ739_2575.
- ALPHA-D-GLUCOSE <-> D-Fructose in the cytosol. alpha-D-Glucose aldose-ketose-isomerase (EC 5.3.1.5), encoded by cbs:COXBURSA331_A0454.
- D-Mannitol + Protein N-pros-phosphohistidine <-> Protein histidine + 1-O-phosphonato-D-mannitol in the cytosol. Protein-N(pai)-phosphohistidine:sugar N(pai)-phosphotransferase (EC 2.7.1.69), encoded by dat:HRM2_08670.
- D-Allose 6-phosphate <-> Allulose 6-phosphate in the cytosol. D-Allose-6-Phosphate Aldose-Ketose-Isomerase (EC 5.3.1.-), encoded by pcay:FRD00_24375.